One subsystem of GCF_900114575.1 (pascalaldo/bigg_models_data), a genome-scale metabolic model of an organism or community that the file does not name: 12 reactions and 9 genes.
The model file names no subsystems; reactions are grouped by the subsystem or pathway that their identifiers have in BiGG, VMH, KEGG or MetaCyc, so a group may be only a fragment of its pathway.

- Acetaldehyde + Acetyl-CoA + H+ + NADH ⇌ S-acetoin + CoA + NAD+ in the cytosol. AAAN, no gene assigned.
- Butanol + NADP+ → Butanal + H+ + NADPH in the cytosol. Alcohol dehydrogenase (butanol) NADP depnedent (EC 1.1.1.-, 1.1.1.1, 1.1.1.188, 1.1.1.2, 1.1.1.21), encoded by CLOINNGCF_900114575_13455. KEGG R03545; MetaNetX MNXR95729.
- R R 2 3 Butanediol + NAD+ ⇌ R Acetoin + H+ + NADH in the cytosol. R R  butanediol dehydrogenase (EC 1.1.1.4), encoded by CLOINNGCF_900114575_12455 or CLOINNGCF_900114575_12630. MetaNetX MNXR96327.
- R Acetoin + NAD+ → Diacetyl + H+ + NADH in the cytosol. Acetoin dehydrogenase (EC 1.1.1.303), encoded by CLOINNGCF_900114575_12745. Rhea 22900, 22901; KEGG R02855; MetaNetX MNXR95419.
- Diacetyl + NADH + H+ → R Acetoin + NAD+ in the cytosol. ACTD_1, encoded by CLOINNGCF_900114575_13380.
- R Acetoin + NADP+ → Diacetyl + H+ + NADPH in the cytosol. Acetoin dehydrogenase, encoded by CLOINNGCF_900114575_12745. KEGG R02856; MetaNetX MNXR95421.
- Diacetyl + NADH + H+ → S-acetoin + NAD+ in the cytosol. SAOR, encoded by CLOINNGCF_900114575_13380.
- ATP + Butyrate (n-C4:0) ⇌ ADP + Butanoyl phosphate in the cytosol. Butyrate kinase (EC 2.7.2.7), no gene assigned. MetaNetX MNXR96349.
- Butanoyl-CoA + Phosphate ⇌ Butanoyl phosphate + CoA in the cytosol. Phosphate butyryltransferase (EC 2.3.1.19), encoded by CLOINNGCF_900114575_09350. Rhea 20892, 20893; KEGG R01174; MetaNetX MNXR102390.
- Acetoacetyl-CoA + H+ + NADPH ⇌ (S)-3-Hydroxybutanoyl-CoA + NADP+ in the cytosol. 3-Hydroxybutanoyl-CoA:NADP+ oxidoreductase (EC 1.1.1.157, 1.1.1.35), encoded by CLOINNGCF_900114575_10670. Rhea 16197, 16198; KEGG R01976; MetaNetX MNXR100565.
- CO2 + H2O ⇌ H+ + Bicarbonate in the cytosol. HCO3 equilibration reaction (EC 4.2.1.1), encoded by CLOINNGCF_900114575_14440 (can also be spontaneous). Rhea 10748, 10749; KEGG R00132, R10092; MetaNetX MNXR100482.
- Crotonoyl-CoA + H+ + NADPH → Butanoyl-CoA + NADP+ in the cytosol. T2ECR, encoded by CLOINNGCF_900114575_10685.

Genes: CLOINNGCF_900114575_12745, CLOINNGCF_900114575_13380, CLOINNGCF_900114575_13455, CLOINNGCF_900114575_12455, CLOINNGCF_900114575_12630, CLOINNGCF_900114575_10670, CLOINNGCF_900114575_14440, CLOINNGCF_900114575_09350, CLOINNGCF_900114575_10685

Subsystem: Butanoate metabolism